Ubiquinone and other terpenoid-quinone biosynthesis in Eisenbergiella nov ERR2221178
Subsystem of AGORA2 Eisenbergiella nov ERR2221178, a genome-scale metabolic model of Eisenbergiella nov ERR2221178, version 2.01. It holds 15 reactions and 3 genes.

1. Chorismate pyruvate lyase (CHRPL), EC 4.1.3.40
   chorismate → 4-hydroxybenzoate + Pyruvate  (cytosol)

2. Hydroxybenzoate octaprenyltransferase (HBZOPT), EC 2.5.1.39
   4-hydroxybenzoate + all-trans-Octaprenyl diphosphate → 3-Octaprenyl-4-hydroxybenzoate + Diphosphate  (cytosol)

3. Octaprenyl-hydroxybenzoate decarboxylase (OPHBDC), EC 4.1.1.-
   3-Octaprenyl-4-hydroxybenzoate + proton → 2-Octaprenylphenol + Carbon dioxide  (cytosol)

4. 2-Octaprenylphenol hydroxylase (anaerobic) (OPHHX3)
   2-Octaprenylphenol + 2 ATP + 3 Water + Nicotinamide adenine dinucleotide → 2-Octaprenyl-6-hydroxyphenol + 2 ADP + 3 proton + Nicotinamide adenine dinucleotide - reduced + 2 hydrogenphosphate  (cytosol)

5. 2-octaprenyl-6-hydroxyphenol methylase (OHPHM), EC 2.1.1.222, 2.1.1.64
   2-Octaprenyl-6-hydroxyphenol + S-Adenosyl-L-methionine → 2-Octaprenyl-6-methoxyphenol + S-Adenosyl-L-homocysteine + proton  (cytosol)

6. 2-octaprenyl-6-methoxyphenol hydroxylase (anaerobic) (OMPHHX3), EC 1.14.13.-
   2-Octaprenyl-6-methoxyphenol + 2 ATP + 3 Water + Nicotinamide adenine dinucleotide → 2-Octaprenyl-6-methoxy-1,4-benzoquinol + 2 ADP + 3 proton + Nicotinamide adenine dinucleotide - reduced + 2 hydrogenphosphate  (cytosol)

7. 2-Octaprenyl-6-methoxy-benzoquinol methylase (OMBZLM), EC 2.1.1.201
   2-Octaprenyl-6-methoxy-1,4-benzoquinol + S-Adenosyl-L-methionine → 2-Octaprenyl-3-methyl-6-methoxy- 1,4-benzoquinol + S-Adenosyl-L-homocysteine + proton  (cytosol)

8. 2-Octaprenyl-3-methyl-6-methoxy-1,4-benzoquinol hydroxylase (anaerobic) (OMMBLHX3), EC 1.14.13.-
   2-Octaprenyl-3-methyl-6-methoxy- 1,4-benzoquinol + 2 ATP + 3 Water + Nicotinamide adenine dinucleotide → 2-Octaprenyl-3-methyl-5-hydroxy-6-methoxy-1,4-benzoquinol + 2 ADP + 3 proton + Nicotinamide adenine dinucleotide - reduced + 2 hydrogenphosphate  (cytosol)

9. 3-Dimethylubiquinonol 3-methyltransferase (DMQMT), EC 2.1.1.64
   2-Octaprenyl-3-methyl-5-hydroxy-6-methoxy-1,4-benzoquinol + S-Adenosyl-L-methionine → S-Adenosyl-L-homocysteine + proton + Ubiquinol-8  (cytosol)

10. S-adenosylmethione:2-demthylmenaquinone methyltransferase (menaquinone 7), reversed (AMMQT7rev), EC 2.1.1.163
   S-Adenosyl-L-homocysteine + proton + Menaquinone 7 → 2-Demethylmenaquinone 7 + S-Adenosyl-L-methionine  (cytosol)

11. 1,4-dihydroxy-2-naphthoate polyprenyltransferase (DHNAOT7), EC 2.5.1.74
   2-Demethylmenaquinone 7 + Carbon dioxide + Nicotinamide adenine dinucleotide - reduced + Diphosphate → 1,4-Dihydroxy-2-naphthoate + all-trans-Heptaprenyl diphosphate + Nicotinamide adenine dinucleotide  (cytosol)

12. 1,4-dihydroxy-2-naphthoate octaprenyltransferase (DHNAOT4), EC 2.5.1.74
   1,4-Dihydroxy-2-naphthoate + proton + all-trans-Octaprenyl diphosphate → 2-Demethylmenaquinol 8 + Carbon dioxide + Diphosphate  (cytosol)

13. S-adenosylmethione:2-demthylmenaquinole methyltransferase (menaquinone 8) (AMMQLT8), EC 2.1.1.163
   2-Demethylmenaquinol 8 + S-Adenosyl-L-methionine → S-Adenosyl-L-homocysteine + proton + Menaquinol 8  (cytosol)

14. 2-heptaprenyl-1,4-naphthoquinone methyltransferase (EC 2.1.1.163) (PHYQS), EC 2.1.1.-
   S-Adenosyl-L-methionine + Demethylphylloquinone ⇌ S-Adenosyl-L-homocysteine + proton + phylloquinone  (cytosol)
   Genes: (ERR2221178.contigs.RAST.CDS.173 or ERR2221178.contigs.RAST.CDS.3250 or ERR2221178.contigs.RAST.CDS.2960) or ERR2221178.contigs.RAST.CDS.3250

15. S-adenosylmethione:2-demthylmenaquinone methyltransferase (menaquinone 8) (AMMQT8)
   2-Demethylmenaquinone 8 + S-Adenosyl-L-methionine → S-Adenosyl-L-homocysteine + proton + Menaquinone 8  (cytosol)
   Genes: ERR2221178.contigs.RAST.CDS.173 or ERR2221178.contigs.RAST.CDS.2960 or ERR2221178.contigs.RAST.CDS.3250

Genes: ERR2221178.contigs.RAST.CDS.173, ERR2221178.contigs.RAST.CDS.2960, ERR2221178.contigs.RAST.CDS.3250